# Glycolysis / Gluconeogenesis - Sphingobium sp. CAP-1
KEGG pathway spca00010
Organism: Sphingobium sp. CAP-1 (Prokaryotes > Bacteria > Alphaproteobacteria > Sphingobium)
Projected from a reference pathway through KEGG orthologs, so not all of it need apply to this organism.
Only part of this genome's gene assignments is listed here.
Class: Metabolism > Carbohydrate metabolism

## Glycolysis, core module involving three-carbon compounds (module M00002, complete in this genome)
1. Glycerone phosphate <=> D-Glyceraldehyde 3-phosphate. Reaction R01015.
2. D-Glyceraldehyde 3-phosphate <=> 3-Phospho-D-glyceroyl phosphate. D-Glyceraldehyde 3-phosphate + Orthophosphate + NAD+ <=> 3-Phospho-D-glyceroyl phosphate + NADH + H+ (R01061, EC 1.2.1.12). Catalysed by glyceraldehyde 3-phosphate dehydrogenase (phosphorylating): gap (GL174_04055).
3. 3-Phospho-D-glyceroyl phosphate <=> 3-Phospho-D-glycerate. ATP + 3-Phospho-D-glycerate <=> ADP + 3-Phospho-D-glyceroyl phosphate (R01512, EC 2.7.2.3). Catalysed by phosphoglycerate kinase: pgk (GL174_04060).
4. 3-Phospho-D-glycerate <=> 2-Phospho-D-glycerate. 2-Phospho-D-glycerate <=> 3-Phospho-D-glycerate (R01518, EC 5.4.2.11). Catalysed by 2,3-bisphosphoglycerate-dependent phosphoglycerate mutase: gpmA (GL174_06710).
5. 2-Phospho-D-glycerate <=> Phosphoenolpyruvate. Reaction R00658.
6. Phosphoenolpyruvate => Pyruvate. ATP + Pyruvate <=> ADP + Phosphoenolpyruvate (R00200, EC 2.7.1.40). Catalysed by pyruvate kinase: pyk (GL174_00645).

## Further reactions
alpha-D-Glucose => alpha-D-Glucose 6-phosphate. ATP + alpha-D-Glucose <=> ADP + alpha-D-Glucose 6-phosphate (R01786, EC 2.7.1.2). Catalysed by glucokinase: glk (GL174_06400).
D-Fructose 1,6-bisphosphate => D-Fructose 6-phosphate. D-Fructose 1,6-bisphosphate + H2O <=> D-Fructose 6-phosphate + Orthophosphate (R00762, EC 3.1.3.11). Catalysed by fructose-1,6-bisphosphatase II / sedoheptulose-1,7-bisphosphatase: glpX (GL174_09875).
Pyruvate + Thiamin diphosphate => 2-(alpha-Hydroxyethyl)thiamine diphosphate. Pyruvate + Thiamin diphosphate <=> 2-(alpha-Hydroxyethyl)thiamine diphosphate + CO2 (R00014, EC 1.2.4.1). Catalysed by pyruvate dehydrogenase E1 component subunit alpha: pdhA (GL174_17510), pdhA (GL174_21365); pyruvate dehydrogenase E1 component subunit beta: GL174_17505.
2-(alpha-Hydroxyethyl)thiamine diphosphate + Enzyme N6-(lipoyl)lysine <=> [Dihydrolipoyllysine-residue acetyltransferase] S-acetyldihydrolipoyllysine + Thiamin diphosphate (R03270, EC 1.2.4.1). Catalysed by pyruvate dehydrogenase E1 component subunit alpha: pdhA; pyruvate dehydrogenase E1 component subunit beta: GL174_17505.
Enzyme N6-(dihydrolipoyl)lysine <=> Enzyme N6-(lipoyl)lysine. Enzyme N6-(dihydrolipoyl)lysine + NAD+ <=> Enzyme N6-(lipoyl)lysine + NADH + H+ (R07618, EC 1.8.1.4). Catalysed by dihydrolipoyl dehydrogenase: lpdA (GL174_04315), lpdA (GL174_21380).
alpha-D-Glucose <=> beta-D-Glucose (R01602, EC 5.1.3.3). Catalysed by aldose 1-epimerase: GL174_03420, GL174_08980.
beta-D-Glucose => beta-D-Glucose 6-phosphate. ATP + beta-D-Glucose <=> ADP + beta-D-Glucose 6-phosphate (R01600, EC 2.7.1.2). Catalysed by glucokinase: glk.
Acetate => Acetyl-CoA. ATP + Acetate + CoA <=> AMP + Diphosphate + Acetyl-CoA (R00235, EC 6.2.1.1). Catalysed by acetyl-CoA synthetase: acs (GL174_13030).
Acetaldehyde <=> Acetate. Acetaldehyde + NAD+ + H2O <=> Acetate + NADH + H+ (R00710, EC 1.2.1.3). Catalysed by aldehyde dehydrogenase (NAD+): GL174_18265.

## Modules complete in this genome
Glycolysis, core module involving three-carbon compounds (M00002)
Gluconeogenesis, oxaloacetate => fructose-6P (M00003)
